A KEGG organism pathway
Organism: Aphelocoma coerulescens (scrub jay) (Eukaryotes > Animals > Birds > Passeriformes)
Derived from the reference map by orthology, which does not show that the pathway is active here.
Only part of this genome's gene assignments is listed here. (part 1 of 12)

Reaction sequence 1:
1. Acetyl-[acyl-carrier protein] + Malonyl-[acyl-carrier protein] <=> Acetoacetyl-[acp]. Acetyl-[acyl-carrier protein] + Malonyl-[acyl-carrier protein] <=> Acetoacetyl-[acp] + CO2 + Acyl-carrier protein (R04355, EC 2.3.1.179, 2.3.1.85). Catalysed by fatty acid synthase, animal type: FASN (138119925); 3-oxoacyl-[acyl-carrier-protein] synthase II: OXSM (138106548).
2. Acetoacetyl-[acp] <=> (3R)-3-Hydroxybutanoyl-[acyl-carrier protein]. (3R)-3-Hydroxybutanoyl-[acyl-carrier protein] + NADP+ <=> Acetoacetyl-[acp] + NADPH + H+ (R04533, EC 2.3.1.85, 1.1.1.-). Catalysed by fatty acid synthase, animal type: FASN; carbonyl reductase 4 / 3-oxoacyl-[acyl-carrier protein] reductase beta subunit: CBR4 (138109736).
3. (3R)-3-Hydroxybutanoyl-[acyl-carrier protein] <=> But-2-enoyl-[acyl-carrier protein]. (3R)-3-Hydroxybutanoyl-[acyl-carrier protein] <=> But-2-enoyl-[acyl-carrier protein] + H2O (R04428, EC 2.3.1.85, 4.2.1.-). Catalysed by fatty acid synthase, animal type: FASN; 3-hydroxyacyl-thioester dehydratase, animal type: HTD2 (138117690).
4. But-2-enoyl-[acyl-carrier protein] <=> Butyryl-[acp]. Butyryl-[acp] + NADP+ <=> But-2-enoyl-[acyl-carrier protein] + NADPH + H+ (R04430, EC 2.3.1.85, 1.3.1.-). Catalysed by fatty acid synthase, animal type: FASN; mitochondrial enoyl-[acyl-carrier protein] reductase / trans-2-enoyl-CoA reductase: MECR (138098126).
5. Butyryl-[acp] + Malonyl-[acyl-carrier protein] <=> 3-Oxohexanoyl-[acp]. Butyryl-[acp] + Malonyl-[acyl-carrier protein] <=> 3-Oxohexanoyl-[acp] + CO2 + Acyl-carrier protein (R04952, EC 2.3.1.179, 2.3.1.85). Catalysed by fatty acid synthase, animal type: FASN; 3-oxoacyl-[acyl-carrier-protein] synthase II: OXSM.
6. 3-Oxohexanoyl-[acp] <=> (3R)-3-Hydroxyhexanoyl-[acyl-carrier protein]. (3R)-3-Hydroxyhexanoyl-[acyl-carrier protein] + NADP+ <=> 3-Oxohexanoyl-[acp] + NADPH + H+ (R04953, EC 2.3.1.85, 1.1.1.-). Catalysed by fatty acid synthase, animal type: FASN; carbonyl reductase 4 / 3-oxoacyl-[acyl-carrier protein] reductase beta subunit: CBR4.
7. (3R)-3-Hydroxyhexanoyl-[acyl-carrier protein] <=> trans-Hex-2-enoyl-[acp]. (3R)-3-Hydroxyhexanoyl-[acyl-carrier protein] <=> trans-Hex-2-enoyl-[acp] + H2O (R04954, EC 2.3.1.85, 4.2.1.-). Catalysed by fatty acid synthase, animal type: FASN; 3-hydroxyacyl-thioester dehydratase, animal type: HTD2.
8. trans-Hex-2-enoyl-[acp] <=> Hexanoyl-[acp]. Hexanoyl-[acp] + NADP+ <=> trans-Hex-2-enoyl-[acp] + NADPH + H+ (R04956, EC 2.3.1.85, 1.3.1.-). Catalysed by fatty acid synthase, animal type: FASN; mitochondrial enoyl-[acyl-carrier protein] reductase / trans-2-enoyl-CoA reductase: MECR.
9. Hexanoyl-[acp] + Malonyl-[acyl-carrier protein] <=> 3-Oxooctanoyl-[acp]. Hexanoyl-[acp] + Malonyl-[acyl-carrier protein] <=> 3-Oxooctanoyl-[acp] + CO2 + Acyl-carrier protein (R04957, EC 2.3.1.179, 2.3.1.85). Catalysed by fatty acid synthase, animal type: FASN; 3-oxoacyl-[acyl-carrier-protein] synthase II: OXSM.
10. 3-Oxooctanoyl-[acp] <=> (3R)-3-Hydroxyoctanoyl-[acyl-carrier protein]. (3R)-3-Hydroxyoctanoyl-[acyl-carrier protein] + NADP+ <=> 3-Oxooctanoyl-[acp] + NADPH + H+ (R04536, EC 2.3.1.85, 1.1.1.-). Catalysed by fatty acid synthase, animal type: FASN; carbonyl reductase 4 / 3-oxoacyl-[acyl-carrier protein] reductase beta subunit: CBR4.
11. (3R)-3-Hydroxyoctanoyl-[acyl-carrier protein] <=> trans-Oct-2-enoyl-[acp]. (3R)-3-Hydroxyoctanoyl-[acyl-carrier protein] <=> trans-Oct-2-enoyl-[acp] + H2O (R04537, EC 2.3.1.85, 4.2.1.-). Catalysed by fatty acid synthase, animal type: FASN; 3-hydroxyacyl-thioester dehydratase, animal type: HTD2.
12. trans-Oct-2-enoyl-[acp] <=> Octanoyl-[acp]. Octanoyl-[acp] + NADP+ <=> trans-Oct-2-enoyl-[acp] + NADPH + H+ (R04959, EC 2.3.1.85, 1.3.1.-). Catalysed by fatty acid synthase, animal type: FASN; mitochondrial enoyl-[acyl-carrier protein] reductase / trans-2-enoyl-CoA reductase: MECR.
13. Octanoyl-[acp] + Malonyl-[acyl-carrier protein] <=> 3-Oxodecanoyl-[acp]. Octanoyl-[acp] + Malonyl-[acyl-carrier protein] <=> 3-Oxodecanoyl-[acp] + CO2 + Acyl-carrier protein (R04960, EC 2.3.1.179, 2.3.1.85). Catalysed by fatty acid synthase, animal type: FASN; 3-oxoacyl-[acyl-carrier-protein] synthase II: OXSM.
14. 3-Oxodecanoyl-[acp] <=> (3R)-3-Hydroxydecanoyl-[acyl-carrier protein]. (3R)-3-Hydroxydecanoyl-[acyl-carrier protein] + NADP+ <=> 3-Oxodecanoyl-[acp] + NADPH (R04534, EC 2.3.1.85, 1.1.1.-). Catalysed by fatty acid synthase, animal type: FASN; carbonyl reductase 4 / 3-oxoacyl-[acyl-carrier protein] reductase beta subunit: CBR4.
15. (3R)-3-Hydroxydecanoyl-[acyl-carrier protein] <=> trans-Dec-2-enoyl-[acp]. (3R)-3-Hydroxydecanoyl-[acyl-carrier protein] <=> trans-Dec-2-enoyl-[acp] + H2O (R04535, EC 2.3.1.85, 4.2.1.-). Catalysed by fatty acid synthase, animal type: FASN; 3-hydroxyacyl-thioester dehydratase, animal type: HTD2.
16. trans-Dec-2-enoyl-[acp] <=> Decanoyl-[acp]. Decanoyl-[acp] + NADP+ <=> trans-Dec-2-enoyl-[acp] + NADPH + H+ (R04962, EC 2.3.1.85, 1.3.1.-). Catalysed by fatty acid synthase, animal type: FASN; mitochondrial enoyl-[acyl-carrier protein] reductase / trans-2-enoyl-CoA reductase: MECR.
17. Decanoyl-[acp] + Malonyl-[acyl-carrier protein] <=> 3-Oxododecanoyl-[acp]. Decanoyl-[acp] + Malonyl-[acyl-carrier protein] <=> 3-Oxododecanoyl-[acp] + CO2 + Acyl-carrier protein (R04963, EC 2.3.1.179, 2.3.1.85). Catalysed by fatty acid synthase, animal type: FASN; 3-oxoacyl-[acyl-carrier-protein] synthase II: OXSM.
18. 3-Oxododecanoyl-[acp] <=> (3R)-3-Hydroxydodecanoyl-[acyl-carrier protein]. (3R)-3-Hydroxydodecanoyl-[acyl-carrier protein] + NADP+ <=> 3-Oxododecanoyl-[acp] + NADPH + H+ (R04964, EC 2.3.1.85, 1.1.1.-). Catalysed by fatty acid synthase, animal type: FASN; carbonyl reductase 4 / 3-oxoacyl-[acyl-carrier protein] reductase beta subunit: CBR4.
19. (3R)-3-Hydroxydodecanoyl-[acyl-carrier protein] <=> trans-Dodec-2-enoyl-[acp]. (3R)-3-Hydroxydodecanoyl-[acyl-carrier protein] <=> trans-Dodec-2-enoyl-[acp] + H2O (R04965, EC 2.3.1.85, 4.2.1.-). Catalysed by fatty acid synthase, animal type: FASN; 3-hydroxyacyl-thioester dehydratase, animal type: HTD2.
20. trans-Dodec-2-enoyl-[acp] <=> Dodecanoyl-[acyl-carrier protein]. Dodecanoyl-[acyl-carrier protein] + NADP+ <=> trans-Dodec-2-enoyl-[acp] + NADPH + H+ (R04725, EC 2.3.1.85, 1.3.1.-). Catalysed by fatty acid synthase, animal type: FASN; mitochondrial enoyl-[acyl-carrier protein] reductase / trans-2-enoyl-CoA reductase: MECR.
21. Dodecanoyl-[acyl-carrier protein] + Malonyl-[acyl-carrier protein] <=> 3-Oxotetradecanoyl-[acp]. Dodecanoyl-[acyl-carrier protein] + Malonyl-[acyl-carrier protein] <=> 3-Oxotetradecanoyl-[acp] + CO2 + Acyl-carrier protein (R04726, EC 2.3.1.179, 2.3.1.85). Catalysed by fatty acid synthase, animal type: FASN; 3-oxoacyl-[acyl-carrier-protein] synthase II: OXSM.
22. 3-Oxotetradecanoyl-[acp] <=> (3R)-3-Hydroxytetradecanoyl-[acyl-carrier protein]. (3R)-3-Hydroxytetradecanoyl-[acyl-carrier protein] + NADP+ <=> 3-Oxotetradecanoyl-[acp] + NADPH + H+ (R04566, EC 2.3.1.85, 1.1.1.-). Catalysed by fatty acid synthase, animal type: FASN; carbonyl reductase 4 / 3-oxoacyl-[acyl-carrier protein] reductase beta subunit: CBR4.
23. (3R)-3-Hydroxytetradecanoyl-[acyl-carrier protein] <=> trans-Tetradec-2-enoyl-[acp]. (3R)-3-Hydroxytetradecanoyl-[acyl-carrier protein] <=> trans-Tetradec-2-enoyl-[acp] + H2O (R04568, EC 2.3.1.85, 4.2.1.-). Catalysed by fatty acid synthase, animal type: FASN; 3-hydroxyacyl-thioester dehydratase, animal type: HTD2.
24. trans-Tetradec-2-enoyl-[acp] <=> Tetradecanoyl-[acp]. Tetradecanoyl-[acp] + NADP+ <=> trans-Tetradec-2-enoyl-[acp] + NADPH + H+ (R04967, EC 2.3.1.85, 1.3.1.-). Catalysed by fatty acid synthase, animal type: FASN; mitochondrial enoyl-[acyl-carrier protein] reductase / trans-2-enoyl-CoA reductase: MECR.
25. Tetradecanoyl-[acp] + Malonyl-[acyl-carrier protein] <=> 3-Oxohexadecanoyl-[acp]. Tetradecanoyl-[acp] + Malonyl-[acyl-carrier protein] <=> 3-Oxohexadecanoyl-[acp] + CO2 + Acyl-carrier protein (R04968, EC 2.3.1.179, 2.3.1.85). Catalysed by fatty acid synthase, animal type: FASN; 3-oxoacyl-[acyl-carrier-protein] synthase II: OXSM.
26. 3-Oxohexadecanoyl-[acp] <=> (3R)-3-Hydroxypalmitoyl-[acyl-carrier protein]. (3R)-3-Hydroxypalmitoyl-[acyl-carrier protein] + NADP+ <=> 3-Oxohexadecanoyl-[acp] + NADPH + H+ (R04543, EC 2.3.1.85, 1.1.1.-). Catalysed by fatty acid synthase, animal type: FASN; carbonyl reductase 4 / 3-oxoacyl-[acyl-carrier protein] reductase beta subunit: CBR4.
27. (3R)-3-Hydroxypalmitoyl-[acyl-carrier protein] <=> trans-Hexadec-2-enoyl-[acp]. (3R)-3-Hydroxypalmitoyl-[acyl-carrier protein] <=> trans-Hexadec-2-enoyl-[acp] + H2O (R04544, EC 2.3.1.85, 4.2.1.-). Catalysed by fatty acid synthase, animal type: FASN; 3-hydroxyacyl-thioester dehydratase, animal type: HTD2.
28. trans-Hexadec-2-enoyl-[acp] <=> Hexadecanoyl-[acp]. Hexadecanoyl-[acp] + NADP+ <=> trans-Hexadec-2-enoyl-[acp] + NADPH + H+ (R04970, EC 2.3.1.85, 1.3.1.-). Catalysed by fatty acid synthase, animal type: FASN; mitochondrial enoyl-[acyl-carrier protein] reductase / trans-2-enoyl-CoA reductase: MECR.

Reaction sequence 2:
1. Palmitoyl-CoA <=> trans-Hexadec-2-enoyl-CoA. Palmitoyl-CoA + FAD <=> trans-Hexadec-2-enoyl-CoA + FADH2 (R01279, EC 1.3.3.6, 1.3.8.7, 1.3.8.8, 1.3.8.9). Catalysed by acyl-CoA oxidase: ACOX3 (138109994), ACOX1 (138120229); acyl-CoA dehydrogenase: 138102179, ACADM (138114362); long-chain-acyl-CoA dehydrogenase: ACADL (138113501); very long chain acyl-CoA dehydrogenase: ACADVL (138101561), 138101562.
2. trans-Hexadec-2-enoyl-CoA <=> (S)-3-Hydroxyhexadecanoyl-CoA. (S)-3-Hydroxyhexadecanoyl-CoA <=> trans-Hexadec-2-enoyl-CoA + H2O (R04738, EC 4.2.1.17). Catalysed by enoyl-CoA hydratase: ECHS1 (138112179); enoyl-CoA hydratase / 3-hydroxyacyl-CoA dehydrogenase / 3,2-trans-enoyl-CoA isomerase: EHHADH (138114541); enoyl-CoA hydratase / long-chain 3-hydroxyacyl-CoA dehydrogenase: HADHA (138108801).
3. (S)-3-Hydroxyhexadecanoyl-CoA <=> 3-Oxopalmitoyl-CoA. (S)-3-Hydroxyhexadecanoyl-CoA + NAD+ <=> 3-Oxopalmitoyl-CoA + NADH + H+ (R04737, EC 1.1.1.211, 1.1.1.35). Catalysed by 3-hydroxyacyl-CoA dehydrogenase: HADH (138109614); enoyl-CoA hydratase / 3-hydroxyacyl-CoA dehydrogenase / 3,2-trans-enoyl-CoA isomerase: EHHADH; enoyl-CoA hydratase / long-chain 3-hydroxyacyl-CoA dehydrogenase: HADHA.
4. 3-Oxopalmitoyl-CoA <=> Tetradecanoyl-CoA + Acetyl-CoA. Tetradecanoyl-CoA + Acetyl-CoA <=> CoA + 3-Oxopalmitoyl-CoA (R03991, EC 2.3.1.16). Catalysed by acetyl-CoA acyltransferase 2: ACAA2 (138103317); acetyl-CoA acyltransferase: HADHB (138108802); acetyl-CoA acyltransferase 1: ACAA1 (138106175).
5. Tetradecanoyl-CoA <=> trans-Tetradec-2-enoyl-CoA. Tetradecanoyl-CoA + FAD <=> trans-Tetradec-2-enoyl-CoA + FADH2 (R03990, EC 1.3.3.6, 1.3.8.7, 1.3.8.8, 1.3.8.9). Catalysed by acyl-CoA oxidase: ACOX3, ACOX1; acyl-CoA dehydrogenase: 138102179, ACADM; long-chain-acyl-CoA dehydrogenase: ACADL; very long chain acyl-CoA dehydrogenase: ACADVL, 138101562.
6. trans-Tetradec-2-enoyl-CoA <=> (S)-3-Hydroxytetradecanoyl-CoA. (S)-3-Hydroxytetradecanoyl-CoA <=> trans-Tetradec-2-enoyl-CoA + H2O (R04740, EC 4.2.1.17). Catalysed by enoyl-CoA hydratase: ECHS1; enoyl-CoA hydratase / 3-hydroxyacyl-CoA dehydrogenase / 3,2-trans-enoyl-CoA isomerase: EHHADH; enoyl-CoA hydratase / long-chain 3-hydroxyacyl-CoA dehydrogenase: HADHA.
7. (S)-3-Hydroxytetradecanoyl-CoA <=> 3-Oxotetradecanoyl-CoA. (S)-3-Hydroxytetradecanoyl-CoA + NAD+ <=> 3-Oxotetradecanoyl-CoA + NADH (R04739, EC 1.1.1.211, 1.1.1.35). Catalysed by 3-hydroxyacyl-CoA dehydrogenase: HADH; enoyl-CoA hydratase / 3-hydroxyacyl-CoA dehydrogenase / 3,2-trans-enoyl-CoA isomerase: EHHADH; enoyl-CoA hydratase / long-chain 3-hydroxyacyl-CoA dehydrogenase: HADHA.
8. 3-Oxotetradecanoyl-CoA <=> Lauroyl-CoA + Acetyl-CoA. Lauroyl-CoA + Acetyl-CoA <=> CoA + 3-Oxotetradecanoyl-CoA (R03858, EC 2.3.1.16). Catalysed by acetyl-CoA acyltransferase 2: ACAA2; acetyl-CoA acyltransferase: HADHB; acetyl-CoA acyltransferase 1: ACAA1.
9. Lauroyl-CoA <=> 2-trans-Dodecenoyl-CoA. Lauroyl-CoA + FAD <=> 2-trans-Dodecenoyl-CoA + FADH2 (R03857, EC 1.3.3.6, 1.3.8.7, 1.3.8.8). Catalysed by acyl-CoA oxidase: ACOX3, ACOX1; acyl-CoA dehydrogenase: 138102179, ACADM; long-chain-acyl-CoA dehydrogenase: ACADL.
10. 2-trans-Dodecenoyl-CoA <=> (S)-3-Hydroxydodecanoyl-CoA. (S)-3-Hydroxydodecanoyl-CoA <=> 2-trans-Dodecenoyl-CoA + H2O (R04170, EC 4.2.1.17). Catalysed by enoyl-CoA hydratase: ECHS1; enoyl-CoA hydratase / 3-hydroxyacyl-CoA dehydrogenase / 3,2-trans-enoyl-CoA isomerase: EHHADH; enoyl-CoA hydratase / long-chain 3-hydroxyacyl-CoA dehydrogenase: HADHA.
11. (S)-3-Hydroxydodecanoyl-CoA <=> 3-Oxododecanoyl-CoA. (S)-3-Hydroxydodecanoyl-CoA + NAD+ <=> 3-Oxododecanoyl-CoA + NADH + H+ (R04741, EC 1.1.1.211, 1.1.1.35). Catalysed by 3-hydroxyacyl-CoA dehydrogenase: HADH; enoyl-CoA hydratase / 3-hydroxyacyl-CoA dehydrogenase / 3,2-trans-enoyl-CoA isomerase: EHHADH; enoyl-CoA hydratase / long-chain 3-hydroxyacyl-CoA dehydrogenase: HADHA.
12. 3-Oxododecanoyl-CoA <=> Decanoyl-CoA + Acetyl-CoA. Decanoyl-CoA + Acetyl-CoA <=> CoA + 3-Oxododecanoyl-CoA (R04742, EC 2.3.1.16). Catalysed by acetyl-CoA acyltransferase 2: ACAA2; acetyl-CoA acyltransferase: HADHB; acetyl-CoA acyltransferase 1: ACAA1.
13. Decanoyl-CoA <=> trans-Dec-2-enoyl-CoA. Decanoyl-CoA + FAD <=> trans-Dec-2-enoyl-CoA + FADH2 (R04754, EC 1.3.3.6, 1.3.8.7, 1.3.8.8). Catalysed by acyl-CoA oxidase: ACOX3, ACOX1; acyl-CoA dehydrogenase: 138102179, ACADM; long-chain-acyl-CoA dehydrogenase: ACADL.
14. trans-Dec-2-enoyl-CoA <=> (S)-Hydroxydecanoyl-CoA. (S)-Hydroxydecanoyl-CoA <=> trans-Dec-2-enoyl-CoA + H2O (R04744, EC 4.2.1.17). Catalysed by enoyl-CoA hydratase: ECHS1; enoyl-CoA hydratase / 3-hydroxyacyl-CoA dehydrogenase / 3,2-trans-enoyl-CoA isomerase: EHHADH; enoyl-CoA hydratase / long-chain 3-hydroxyacyl-CoA dehydrogenase: HADHA.
15. (S)-Hydroxydecanoyl-CoA <=> 3-Oxodecanoyl-CoA. (S)-Hydroxydecanoyl-CoA + NAD+ <=> 3-Oxodecanoyl-CoA + NADH + H+ (R04743, EC 1.1.1.211, 1.1.1.35). Catalysed by 3-hydroxyacyl-CoA dehydrogenase: HADH; enoyl-CoA hydratase / 3-hydroxyacyl-CoA dehydrogenase / 3,2-trans-enoyl-CoA isomerase: EHHADH; enoyl-CoA hydratase / long-chain 3-hydroxyacyl-CoA dehydrogenase: HADHA.
16. 3-Oxodecanoyl-CoA <=> Octanoyl-CoA + Acetyl-CoA. Octanoyl-CoA + Acetyl-CoA <=> CoA + 3-Oxodecanoyl-CoA (R03778, EC 2.3.1.16). Catalysed by acetyl-CoA acyltransferase 2: ACAA2; acetyl-CoA acyltransferase: HADHB; acetyl-CoA acyltransferase 1: ACAA1.
17. Octanoyl-CoA <=> trans-Oct-2-enoyl-CoA. Octanoyl-CoA + FAD <=> trans-Oct-2-enoyl-CoA + FADH2 (R03777, EC 1.3.3.6, 1.3.8.7, 1.3.8.8). Catalysed by acyl-CoA oxidase: ACOX3, ACOX1; acyl-CoA dehydrogenase: 138102179, ACADM; long-chain-acyl-CoA dehydrogenase: ACADL.
18. trans-Oct-2-enoyl-CoA <=> (S)-3-Hydroxyoctanoyl-CoA. (S)-3-Hydroxyoctanoyl-CoA <=> trans-Oct-2-enoyl-CoA + H2O (R04746, EC 4.2.1.17). Catalysed by enoyl-CoA hydratase: ECHS1; enoyl-CoA hydratase / 3-hydroxyacyl-CoA dehydrogenase / 3,2-trans-enoyl-CoA isomerase: EHHADH; enoyl-CoA hydratase / long-chain 3-hydroxyacyl-CoA dehydrogenase: HADHA.
19. (S)-3-Hydroxyoctanoyl-CoA <=> 3-Oxooctanoyl-CoA. (S)-3-Hydroxyoctanoyl-CoA + NAD+ <=> 3-Oxooctanoyl-CoA + NADH + H+ (R04745, EC 1.1.1.211, 1.1.1.35). Catalysed by 3-hydroxyacyl-CoA dehydrogenase: HADH; enoyl-CoA hydratase / 3-hydroxyacyl-CoA dehydrogenase / 3,2-trans-enoyl-CoA isomerase: EHHADH; enoyl-CoA hydratase / long-chain 3-hydroxyacyl-CoA dehydrogenase: HADHA.
20. 3-Oxooctanoyl-CoA <=> Hexanoyl-CoA + Acetyl-CoA. Hexanoyl-CoA + Acetyl-CoA <=> CoA + 3-Oxooctanoyl-CoA (R04747, EC 2.3.1.16). Catalysed by acetyl-CoA acyltransferase 2: ACAA2; acetyl-CoA acyltransferase: HADHB; acetyl-CoA acyltransferase 1: ACAA1.
21. Hexanoyl-CoA <=> trans-Hex-2-enoyl-CoA. Hexanoyl-CoA + FAD <=> trans-Hex-2-enoyl-CoA + FADH2 (R04751, EC 1.3.3.6, 1.3.8.1, 1.3.8.5, 1.3.8.7, 1.3.8.8). Catalysed by acyl-CoA oxidase: ACOX3, ACOX1; butyryl-CoA dehydrogenase: ACADS (138119125); acyl-CoA dehydrogenase: 138102179, ACADM; long-chain-acyl-CoA dehydrogenase: ACADL; short-chain 2-methylacyl-CoA dehydrogenase: ACADSB (138112704).
22. trans-Hex-2-enoyl-CoA <=> (S)-Hydroxyhexanoyl-CoA. (S)-Hydroxyhexanoyl-CoA <=> trans-Hex-2-enoyl-CoA + H2O (R04749, EC 4.2.1.17). Catalysed by enoyl-CoA hydratase: ECHS1; enoyl-CoA hydratase / 3-hydroxyacyl-CoA dehydrogenase / 3,2-trans-enoyl-CoA isomerase: EHHADH; enoyl-CoA hydratase / long-chain 3-hydroxyacyl-CoA dehydrogenase: HADHA.
23. (S)-Hydroxyhexanoyl-CoA <=> 3-Oxohexanoyl-CoA. (S)-Hydroxyhexanoyl-CoA + NAD+ <=> 3-Oxohexanoyl-CoA + NADH + H+ (R04748, EC 1.1.1.211, 1.1.1.35). Catalysed by 3-hydroxyacyl-CoA dehydrogenase: HADH; enoyl-CoA hydratase / 3-hydroxyacyl-CoA dehydrogenase / 3,2-trans-enoyl-CoA isomerase: EHHADH; enoyl-CoA hydratase / long-chain 3-hydroxyacyl-CoA dehydrogenase: HADHA.
24. 3-Oxohexanoyl-CoA <=> Butanoyl-CoA + Acetyl-CoA. Acetyl-CoA + Butanoyl-CoA <=> CoA + 3-Oxohexanoyl-CoA (R01177, EC 2.3.1.16, 2.3.1.9). Catalysed by acetyl-CoA C-acetyltransferase: ACAT2 (138108279), ACAT1 (138109947); acetyl-CoA acyltransferase 2: ACAA2; acetyl-CoA acyltransferase: HADHB; acetyl-CoA acyltransferase 1: ACAA1.
25. Butanoyl-CoA <=> Crotonoyl-CoA. Butanoyl-CoA + FAD <=> FADH2 + Crotonoyl-CoA (R01175, EC 1.3.3.6, 1.3.8.1, 1.3.8.7). Catalysed by acyl-CoA oxidase: ACOX3, ACOX1; butyryl-CoA dehydrogenase: ACADS; acyl-CoA dehydrogenase: 138102179, ACADM; short-chain 2-methylacyl-CoA dehydrogenase: ACADSB.
26. Crotonoyl-CoA <=> (S)-3-Hydroxybutanoyl-CoA. (S)-3-Hydroxybutanoyl-CoA <=> Crotonoyl-CoA + H2O (R03026, EC 4.2.1.17). Catalysed by enoyl-CoA hydratase: ECHS1; enoyl-CoA hydratase / 3-hydroxyacyl-CoA dehydrogenase / 3,2-trans-enoyl-CoA isomerase: EHHADH; enoyl-CoA hydratase / long-chain 3-hydroxyacyl-CoA dehydrogenase: HADHA.
27. (S)-3-Hydroxybutanoyl-CoA <=> Acetoacetyl-CoA. (S)-3-Hydroxybutanoyl-CoA + NAD+ <=> Acetoacetyl-CoA + NADH + H+ (R01975, EC 1.1.1.35). Catalysed by 3-hydroxyacyl-CoA dehydrogenase: HADH; enoyl-CoA hydratase / 3-hydroxyacyl-CoA dehydrogenase / 3,2-trans-enoyl-CoA isomerase: EHHADH.
28. Acetoacetyl-CoA <=> Acetyl-CoA. 2 Acetyl-CoA <=> CoA + Acetoacetyl-CoA (R00238, EC 2.3.1.16, 2.3.1.9). Catalysed by acetyl-CoA C-acetyltransferase: ACAT2, ACAT1; acetyl-CoA acyltransferase 2: ACAA2; acetyl-CoA acyltransferase: HADHB; acetyl-CoA acyltransferase 1: ACAA1.

Reaction sequence 3:
1. Acyl-CoA + Acetyl-CoA => 3-Oxoacyl-CoA. Acyl-CoA + Acetyl-CoA <=> CoA + 3-Oxoacyl-CoA (R00391, EC 2.3.1.16). Catalysed by acetyl-CoA acyltransferase 2: ACAA2; acetyl-CoA acyltransferase: HADHB.
2. 3-Oxoacyl-CoA => (3S)-3-Hydroxyacyl-CoA. (3S)-3-Hydroxyacyl-CoA + NAD+ <=> 3-Oxoacyl-CoA + NADH + H+ (R01778, EC 1.1.1.211, 1.1.1.35). Catalysed by 3-hydroxyacyl-CoA dehydrogenase: HADH; enoyl-CoA hydratase / long-chain 3-hydroxyacyl-CoA dehydrogenase: HADHA.
3. (3S)-3-Hydroxyacyl-CoA => trans-2,3-Dehydroacyl-CoA. (3S)-3-Hydroxyacyl-CoA <=> trans-2,3-Dehydroacyl-CoA + H2O (R02685, EC 4.2.1.17). Catalysed by enoyl-CoA hydratase: ECHS1; enoyl-CoA hydratase / long-chain 3-hydroxyacyl-CoA dehydrogenase: HADHA.
4. trans-2,3-Dehydroacyl-CoA => Acyl-CoA. Acyl-CoA + NADP+ <=> trans-2,3-Dehydroacyl-CoA + NADPH + H+ (R07162, EC 1.3.1.38). Catalysed by mitochondrial enoyl-[acyl-carrier protein] reductase / trans-2-enoyl-CoA reductase: MECR.
5. From the substrate of step 1: Butanoyl-CoA + Acetyl-CoA <=> 3-Oxohexanoyl-CoA. Reaction R01177 (ACAT2, ACAT1, ACAA2, HADHB, ACAA1), as in step 24 of reaction sequence 2.
6. 3-Oxohexanoyl-CoA <=> (S)-Hydroxyhexanoyl-CoA. Reaction R04748 (HADH, EHHADH, HADHA), as in step 23 of reaction sequence 2.
7. (S)-Hydroxyhexanoyl-CoA <=> trans-Hex-2-enoyl-CoA. Reaction R04749 (ECHS1, EHHADH, HADHA), as in step 22 of reaction sequence 2.
8. trans-Hex-2-enoyl-CoA <=> Hexanoyl-CoA. trans-Hex-2-enoyl-CoA + NADPH + H+ <=> Hexanoyl-CoA + NADP+ (R06985, EC 1.3.1.38). Catalysed by mitochondrial enoyl-[acyl-carrier protein] reductase / trans-2-enoyl-CoA reductase: MECR.
9. Hexanoyl-CoA + Acetyl-CoA <=> 3-Oxooctanoyl-CoA. Reaction R04747 (ACAA2, HADHB, ACAA1), as in step 20 of reaction sequence 2.
10. 3-Oxooctanoyl-CoA <=> (S)-3-Hydroxyoctanoyl-CoA. Reaction R04745 (HADH, EHHADH, HADHA), as in step 19 of reaction sequence 2.
11. (S)-3-Hydroxyoctanoyl-CoA <=> trans-Oct-2-enoyl-CoA. Reaction R04746 (ECHS1, EHHADH, HADHA), as in step 18 of reaction sequence 2.
12. trans-Oct-2-enoyl-CoA <=> Octanoyl-CoA. Octanoyl-CoA + NADP+ <=> trans-Oct-2-enoyl-CoA + NADPH + H+ (R03776, EC 1.3.1.38). Catalysed by mitochondrial enoyl-[acyl-carrier protein] reductase / trans-2-enoyl-CoA reductase: MECR.
13. Octanoyl-CoA + Acetyl-CoA <=> 3-Oxodecanoyl-CoA. Reaction R03778 (ACAA2, HADHB, ACAA1), as in step 16 of reaction sequence 2.
14. 3-Oxodecanoyl-CoA <=> (S)-Hydroxydecanoyl-CoA. Reaction R04743 (HADH, EHHADH, HADHA), as in step 15 of reaction sequence 2.
15. (S)-Hydroxydecanoyl-CoA <=> trans-Dec-2-enoyl-CoA. Reaction R04744 (ECHS1, EHHADH, HADHA), as in step 14 of reaction sequence 2.
16. trans-Dec-2-enoyl-CoA <=> Decanoyl-CoA. Decanoyl-CoA + NADP+ <=> trans-Dec-2-enoyl-CoA + NADPH + H+ (R04753, EC 1.3.1.38). Catalysed by mitochondrial enoyl-[acyl-carrier protein] reductase / trans-2-enoyl-CoA reductase: MECR.
17. Decanoyl-CoA + Acetyl-CoA <=> 3-Oxododecanoyl-CoA. Reaction R04742 (ACAA2, HADHB, ACAA1), as in step 12 of reaction sequence 2.
18. 3-Oxododecanoyl-CoA <=> (S)-3-Hydroxydodecanoyl-CoA. Reaction R04741 (HADH, EHHADH, HADHA), as in step 11 of reaction sequence 2.
19. (S)-3-Hydroxydodecanoyl-CoA <=> 2-trans-Dodecenoyl-CoA. Reaction R04170 (ECHS1, EHHADH, HADHA), as in step 10 of reaction sequence 2.
20. 2-trans-Dodecenoyl-CoA <=> Lauroyl-CoA. Lauroyl-CoA + NADP+ <=> 2-trans-Dodecenoyl-CoA + NADPH + H+ (R03856, EC 1.3.1.38). Catalysed by mitochondrial enoyl-[acyl-carrier protein] reductase / trans-2-enoyl-CoA reductase: MECR.
21. Lauroyl-CoA + Acetyl-CoA <=> 3-Oxotetradecanoyl-CoA. Reaction R03858 (ACAA2, HADHB, ACAA1), as in step 8 of reaction sequence 2.
22. 3-Oxotetradecanoyl-CoA <=> (S)-3-Hydroxytetradecanoyl-CoA. Reaction R04739 (HADH, EHHADH, HADHA), as in step 7 of reaction sequence 2.
23. (S)-3-Hydroxytetradecanoyl-CoA <=> trans-Tetradec-2-enoyl-CoA. Reaction R04740 (ECHS1, EHHADH, HADHA), as in step 6 of reaction sequence 2.
24. trans-Tetradec-2-enoyl-CoA <=> Tetradecanoyl-CoA. Tetradecanoyl-CoA + NADP+ <=> trans-Tetradec-2-enoyl-CoA + NADPH + H+ (R03989, EC 1.3.1.38). Catalysed by mitochondrial enoyl-[acyl-carrier protein] reductase / trans-2-enoyl-CoA reductase: MECR.
25. Tetradecanoyl-CoA + Acetyl-CoA <=> 3-Oxopalmitoyl-CoA. Reaction R03991 (ACAA2, HADHB, ACAA1), as in step 4 of reaction sequence 2.
26. 3-Oxopalmitoyl-CoA <=> (S)-3-Hydroxyhexadecanoyl-CoA. Reaction R04737 (HADH, EHHADH, HADHA), as in step 3 of reaction sequence 2.
27. (S)-3-Hydroxyhexadecanoyl-CoA <=> trans-Hexadec-2-enoyl-CoA. Reaction R04738 (ECHS1, EHHADH, HADHA), as in step 2 of reaction sequence 2.
28. trans-Hexadec-2-enoyl-CoA <=> Palmitoyl-CoA. Palmitoyl-CoA + NADP+ <=> trans-Hexadec-2-enoyl-CoA + NADPH + H+ (R01278, EC 1.3.1.38). Catalysed by mitochondrial enoyl-[acyl-carrier protein] reductase / trans-2-enoyl-CoA reductase: MECR.

Reaction sequence 4:
1. trans,trans-Farnesyl diphosphate <=> Presqualene diphosphate. 2 trans,trans-Farnesyl diphosphate <=> Diphosphate + Presqualene diphosphate (R00702, EC 2.5.1.21). Catalysed by farnesyl-diphosphate farnesyltransferase: FDFT1 (138108753).
2. Presqualene diphosphate <=> Squalene. Presqualene diphosphate + NADPH + H+ <=> Diphosphate + Squalene + NADP+ (R02872, EC 2.5.1.21). Catalysed by farnesyl-diphosphate farnesyltransferase: FDFT1.
3. Squalene <=> (S)-2,3-Epoxysqualene. Squalene + Oxygen + [Reduced NADPH---hemoprotein reductase] <=> (S)-2,3-Epoxysqualene + [Oxidized NADPH---hemoprotein reductase] + H2O (R02874, EC 1.14.14.17). Catalysed by squalene monooxygenase: SQLE (138105460).
4. (S)-2,3-Epoxysqualene <=> Lanosterol (R03199, EC 5.4.99.7). Catalysed by lanosterol synthase: LSS (138113512).
5. Lanosterol <=> 4,4-Dimethyl-5alpha-cholesta-8,14,24-trien-3beta-ol. Lanosterol + 3 [Reduced NADPH---hemoprotein reductase] + 3 Oxygen <=> 4,4-Dimethyl-5alpha-cholesta-8,14,24-trien-3beta-ol + Formate + 3 [Oxidized NADPH---hemoprotein reductase] + 4 H2O (R05640, EC 1.14.14.154). Catalysed by sterol 14alpha-demethylase: CYP51A1 (138106342).
6. 4,4-Dimethyl-5alpha-cholesta-8,14,24-trien-3beta-ol <=> 14-Demethyllanosterol. 14-Demethyllanosterol + NADP+ <=> 4,4-Dimethyl-5alpha-cholesta-8,14,24-trien-3beta-ol + NADPH + H+ (R05639, EC 1.3.1.70). Catalysed by Delta14-sterol reductase: 138100376; Delta14-sterol reductase (lamin-B receptor): LBR (138107708).
7. 14-Demethyllanosterol <=> 4alpha-Methylzymosterol-4-carboxylate. 14-Demethyllanosterol + 6 Ferrocytochrome b5 + 3 Oxygen + 6 H+ <=> 4alpha-Methylzymosterol-4-carboxylate + 6 Ferricytochrome b5 + 4 H2O (R07509, EC 1.14.18.9). Catalysed by methylsterol monooxygenase: MSMO1 (138109726).
8. 4alpha-Methylzymosterol-4-carboxylate <=> 3-Keto-4-methylzymosterol. 4alpha-Methylzymosterol-4-carboxylate + NADP+ <=> 3-Keto-4-methylzymosterol + NADPH + H+ + CO2 (R07494, EC 1.1.1.170). Catalysed by sterol-4alpha-carboxylate 3-dehydrogenase (decarboxylating): NSDHL (138110614).
9. 3-Keto-4-methylzymosterol <=> 4alpha-Methylzymosterol. 3-Keto-4-methylzymosterol + NADPH + H+ <=> 4alpha-Methylzymosterol + NADP+ (R07495, EC 1.1.1.270). Catalysed by 17beta-estradiol 17-dehydrogenase / 3beta-hydroxysteroid 3-dehydrogenase: HSD17B7 (138113964).
10. 4alpha-Methylzymosterol <=> 4alpha-Carboxy-5alpha-cholesta-8,24-dien-3beta-ol. 4alpha-Methylzymosterol + 6 Ferrocytochrome b5 + 3 Oxygen + 6 H+ <=> 4alpha-Carboxy-5alpha-cholesta-8,24-dien-3beta-ol + 6 Ferricytochrome b5 + 4 H2O (R12403, EC 1.14.18.9). Catalysed by methylsterol monooxygenase: MSMO1.
11. 4alpha-Carboxy-5alpha-cholesta-8,24-dien-3beta-ol <=> Zymosterone. 4alpha-Carboxy-5alpha-cholesta-8,24-dien-3beta-ol + NADP+ <=> Zymosterone + NADPH + H+ + CO2 (R12404, EC 1.1.1.170). Catalysed by sterol-4alpha-carboxylate 3-dehydrogenase (decarboxylating): NSDHL.
12. Zymosterone <=> Zymosterol. Zymosterone + NADPH + H+ <=> Zymosterol + NADP+ (R12405, EC 1.1.1.270). Catalysed by 17beta-estradiol 17-dehydrogenase / 3beta-hydroxysteroid 3-dehydrogenase: HSD17B7.
13. Zymosterol <=> 5alpha-Cholest-8-en-3beta-ol. Zymosterol + NADPH + H+ <=> 5alpha-Cholest-8-en-3beta-ol + NADP+ (R07498, EC 1.3.1.72). Catalysed by Delta24-sterol reductase: DHCR24 (138114253).
14. 5alpha-Cholest-8-en-3beta-ol <=> Lathosterol. Lathosterol <=> 5alpha-Cholest-8-en-3beta-ol (R03353, EC 5.3.3.5). Catalysed by cholestenol Delta-isomerase: 138100429.
15. Lathosterol <=> 7-Dehydrocholesterol. Lathosterol + 2 Ferrocytochrome b5 + Oxygen + 2 H+ <=> 7-Dehydrocholesterol + 2 Ferricytochrome b5 + 2 H2O (R07215, EC 1.14.19.20). Catalysed by Delta7-sterol 5-desaturase: SC5D (138098362).
16. 7-Dehydrocholesterol <=> Cholesterol. Cholesterol + NAD+ <=> 7-Dehydrocholesterol + NADH + H+ (R01451, EC 1.3.1.21). Catalysed by 7-dehydrocholesterol reductase: DHCR7 (138111158). Alternatively: Cholesterol + NADP+ <=> 7-Dehydrocholesterol + NADPH + H+ (R01456, EC 1.3.1.21). Catalysed by 7-dehydrocholesterol reductase: DHCR7.

Reaction sequence 5:
1. Dolichyl phosphate <=> N-Acetyl-D-glucosaminyldiphosphodolichol. UDP-N-acetyl-alpha-D-glucosamine + Dolichyl phosphate <=> UMP + N-Acetyl-D-glucosaminyldiphosphodolichol (R05969, EC 2.7.8.15). Catalysed by UDP-N-acetylglucosamine--dolichyl-phosphate N-acetylglucosaminephosphotransferase: DPAGT1 (138098395).
2. N-Acetyl-D-glucosaminyldiphosphodolichol <=> N,N'-Chitobiosyldiphosphodolichol. UDP-N-acetyl-D-glucosamine + N-Acetyl-D-glucosaminyldiphosphodolichol <=> UDP + N,N'-Chitobiosyldiphosphodolichol (R05970, EC 2.4.1.141). Catalysed by beta-1,4-N-acetylglucosaminyltransferase: ALG13 (138110698); beta-1,4-N-acetylglucosaminyltransferase: ALG14 (138113959).
3. N,N'-Chitobiosyldiphosphodolichol <=> (GlcNAc)2 (Man)1 (PP-Dol)1. GDP-D-mannose + N,N'-Chitobiosyldiphosphodolichol <=> GDP + G00003 (R05972, EC 2.4.1.142). Catalysed by beta-1,4-mannosyltransferase: ALG1 (138118455).
4. (GlcNAc)2 (Man)1 (PP-Dol)1 <=> (GlcNAc)2 (Man)2 (PP-Dol)1. GDP-D-mannose + G00003 <=> GDP + G00004 (R05973, EC 2.4.1.132). Catalysed by alpha-1,3/alpha-1,6-mannosyltransferase: ALG2 (138104924).
5. (GlcNAc)2 (Man)2 (PP-Dol)1 <=> (GlcNAc)2 (Man)3 (PP-Dol)1. GDP-D-mannose + G00004 <=> GDP + G00005 (R06238, EC 2.4.1.257). Catalysed by alpha-1,3/alpha-1,6-mannosyltransferase: ALG2.
6. (GlcNAc)2 (Man)3 (PP-Dol)1 <=> (GlcNAc)2 (Man)4 (PP-Dol)1. G00005 + GDP-D-mannose <=> G10526 + GDP (R06127, EC 2.4.1.131). Catalysed by alpha-1,2-mannosyltransferase: ALG11 (138108562).
7. (GlcNAc)2 (Man)4 (PP-Dol)1 <=> (GlcNAc)2 (Man)5 (PP-Dol)1. G10526 + GDP-D-mannose <=> G00006 + GDP (R06128, EC 2.4.1.131). Catalysed by alpha-1,2-mannosyltransferase: ALG11.
8. (GlcNAc)2 (Man)5 (PP-Dol)1 <=> (GlcNAc)2 (Man)6 (PP-Dol)1. Dolichyl phosphate D-mannose + G00006 <=> Dolichyl phosphate + G10595 (R06258, EC 2.4.1.258). Catalysed by alpha-1,3-mannosyltransferase: ALG3 (138114922).
9. (GlcNAc)2 (Man)6 (PP-Dol)1 <=> (GlcNAc)2 (Man)7 (PP-Dol)1. Dolichyl phosphate D-mannose + G10595 <=> Dolichyl phosphate + G10596 (R06259, EC 2.4.1.259). Catalysed by alpha-1,2-mannosyltransferase: ALG9 (138098240).
10. (GlcNAc)2 (Man)7 (PP-Dol)1 <=> (GlcNAc)2 (Man)8 (PP-Dol)1. Dolichyl phosphate D-mannose + G10596 <=> Dolichyl phosphate + G10597 (R06260, EC 2.4.1.260). Catalysed by alpha-1,6-mannosyltransferase: ALG12 (138098804).
11. (GlcNAc)2 (Man)8 (PP-Dol)1 <=> (GlcNAc)2 (Man)9 (PP-Dol)1. Dolichyl phosphate D-mannose + G10597 <=> Dolichyl phosphate + G00007 (R06261, EC 2.4.1.261). Catalysed by alpha-1,2-mannosyltransferase: ALG9.
12. From the substrate of step 1: Dolichyl phosphate <=> Dolichyl beta-D-glucosyl phosphate. UDP-glucose + Dolichyl phosphate <=> UDP + Dolichyl beta-D-glucosyl phosphate (R01005, EC 2.4.1.117). Catalysed by dolichyl-phosphate beta-glucosyltransferase: ALG5 (138108868).
13. Dolichyl beta-D-glucosyl phosphate + (GlcNAc)2 (Man)9 (PP-Dol)1 <=> (Glc)1 (GlcNAc)2 (Man)9 (PP-Dol)1. Dolichyl D-glucosyl phosphate + G00007 <=> Dolichyl phosphate + G10598 (R06262, EC 2.4.1.267). Catalysed by alpha-1,3-glucosyltransferase: ALG6 (138114316).
14. (Glc)1 (GlcNAc)2 (Man)9 (PP-Dol)1 <=> (Glc)2 (GlcNAc)2 (Man)9 (PP-Dol)1. Dolichyl D-glucosyl phosphate + G10598 <=> Dolichyl phosphate + G10599 (R06263, EC 2.4.1.265). Catalysed by alpha-1,3-glucosyltransferase: ALG8 (138111148).
15. (Glc)2 (GlcNAc)2 (Man)9 (PP-Dol)1 <=> (Glc)3 (GlcNAc)2 (Man)9 (PP-Dol)1. Dolichyl D-glucosyl phosphate + G10599 <=> Dolichyl phosphate + G00008 (R06264, EC 2.4.1.256). Catalysed by alpha-1,2-glucosyltransferase: ALG10 (138098589).

Name of this pathway: Metabolic pathways - Aphelocoma coerulescens (scrub jay)
KEGG pathway acoe01100
Class: Pathway map
